Alanine, aspartate and glutamate metabolism in Arabidopsis thaliana
Subsystem of Model Exported from COBRA Toolbox (emilpaulitz/PCM), a genome-scale metabolic model of Arabidopsis thaliana. It holds 17 reactions and 41 genes.

1. N6-(1,2-dicarboxyethyl)AMP AMP-lyase (fumarate-forming), EC 4.3.2.2
   adenylo-succinate -> Adenosine 5-monophosphate + Fumarate  (chloroplast)
   Genes: LOC112287035

2. 2-(Nomega-L-arginino)succinate arginine-lyase (fumarate-forming), EC 4.3.2.1
   N-(L-Arginino)succinate <-> L-Arginine + 2 H+, proton + Fumarate  (chloroplast)
   Genes: LOC112295280

3. L-glutamate:NADP+ oxidoreductase (deaminating), EC 1.4.1.13, 1.4.1.3, 1.4.1.4
   H2O, water + NADP+ + Glutamate <-> NADPH + Ammonia + alpha-Ketoglutarate, 2-Oxoglutarate + H+, proton  (chloroplast)
   Genes: P28998
   Note: Imported from aragem model, gpr from Uniprot

4. L-Aspartate:2-oxoglutarate aminotransferase, EC 2.6.1.1
   alpha-Ketoglutarate, 2-Oxoglutarate + Aspartate <-> Glutamate + Oxaloacetate  (chloroplast)
   Genes: LOC112289009 or lcl_NC_037253.1_prot_XP_024389638.1_1410

5. 5-phosphoribosylamine:diphosphate phospho-alpha-D-ribosyltransferase (glutamate-amidating), EC 2.4.2.14
   Diphosphate, Pyrophosphate + Glutamate + 5-phospho-beta-D-ribosylaminium <-> H2O, water + Glutamine + 5-Phosphoribosyl 1-pyrophosphate  (chloroplast)
   Genes: LOC112280272 or LOC112280287

6. L-aspartate:L-glutamine amido-ligase (AMP-forming), EC 6.3.5.4
   H2O, water + Adenosine 5-triphosphate + Aspartate + Glutamine -> Diphosphate, Pyrophosphate + Adenosine 5-monophosphate + Glutamate + H+, proton + L-Asparagine  (chloroplast)

7. L-glutamate:NAD+ oxidoreductase (deaminating), EC 1.4.1.14, 1.4.1.2, 1.4.1.3
   H2O, water + NAD+ + Glutamate <-> NADH + Ammonia + alpha-Ketoglutarate, 2-Oxoglutarate + H+, proton  (chloroplast)
   Genes: GLT1
   Note: Imported from aragem model, gpr from Uniprot

8. 4-aminobutanoate:2-oxoglutarate aminotransferase, EC 2.6.1.19
   alpha-Ketoglutarate, 2-Oxoglutarate + H+, proton + 4-Aminobutanoate <-> Glutamate + Succinate semialdehyde  (chloroplast)
   Genes: Potri.016G018500 or Potri.006G020900
   Note: Evidence and GPR from Uniprot or BRENDA

9. L-glutamate 1-carboxy-lyase (4-aminobutanoate-forming), EC 4.1.1.15
   Glutamate + H+, proton -> CO2, carbon dioxide + 4-Aminobutanoate  (chloroplast)
   Genes: Potri.T059300 or Potri.010G100500 or Potri.T059200 or Potri.008G141100 or Potri.004G075300 or Potri.004G075200 or Potri.012G039000
   Note: Evidence and GPR from Uniprot or BRENDA

10. carbon-dioxide:ammonia ligase (ADP-forming,carbamate-phosphorylating), EC 6.3.4.16
   H2O, water + 2 Adenosine 5-triphosphate + CO2, carbon dioxide + Ammonia -> 2 Adenosine 5-diphosphate + Orthophosphate + 3 H+, proton + Carbamoyl phosphate  (chloroplast)
   Genes: CARB
   Note: Imported from aragem model, gpr from Uniprot

11. carbamoyl-phosphate:L-aspartate carbamoyltransferase, EC 2.1.3.2
   Aspartate + Carbamoyl phosphate -> Orthophosphate + H+, proton + N-Carbamoyl-L-aspartate  (chloroplast)
   Genes: LOC112287051 or LOC112288230 or lcl_NC_037263.1_prot_XP_024387985.1_588 or lcl_NC_037263.1_prot_XP_024387986.1_589

12. succinate-semialdehyde:NAD+ oxidoreductase, EC 1.2.1.16, 1.2.1.24
   H2O, water + NAD+ + Succinate semialdehyde -> NADH + H+, proton + Succinate  (chloroplast)
   Genes: Potri.016G102000 or Potri.010G174000 or Potri.008G081900
   Note: Evidence and GPR from Uniprot or BRENDA

13. L-asparagine amidohydrolase, EC 3.5.1.1, 3.5.1.38, 3.5.5.4
   H2O, water + L-Asparagine -> Ammonia + Aspartate  (chloroplast)
   Genes: Potri.004G199600 or Potri.006G207700 or Potri.009G161001 or Potri.016G074200 or Potri.002G122900 or Potri.014G080600 or Potri.012G063400 or Potri.014G022900
   Note: Evidence and GPR from Uniprot or BRENDA

14. L-Citrulline:L-aspartate ligase (AMP-forming), EC 6.3.4.5
   Adenosine 5-triphosphate + Aspartate + L-Citrulline -> Diphosphate, Pyrophosphate + Adenosine 5-monophosphate + N-(L-Arginino)succinate  (chloroplast)
   Genes: LOC112286250 or lcl_NC_037253.1_prot_XP_024383739.1_2421 or lcl_NC_037253.1_prot_XP_024383748.1_2422 or lcl_NC_037253.1_prot_XP_024383753.1_2423 or lcl_NC_037253.1_prot_XP_024383761.1_2424 or lcl_NC_037253.1_prot_XP_024383770.1_2425 or lcl_NC_037253.1_prot_XP_024383779.1_2426

15. Asp aminotransferase, EC 2.6.1.12
   Oxaloacetate + L-Alanine <-> Pyruvate + Aspartate  (chloroplast)
   Genes: lcl_NC_037253.1_prot_XP_024389638.1_1410

16. 2-oxoglutaramate amidohydrolase, EC 3.5.1.111, 3.5.1.3
   H2O, water + 2-Oxoglutaramate -> Ammonia + alpha-Ketoglutarate, 2-Oxoglutarate + H+, proton  (chloroplast)
   Genes: AT5G12040
   Note: Imported from aragem model, gpr from Uniprot

17. 2-oxosuccinamate amidohydrolase, EC 3.5.1.3
   H2O, water + 2-Oxosuccinamate -> Ammonia + Oxaloacetate + H+, proton  (chloroplast)
   Genes: AT5G12040
   Note: Imported from aragem model, gpr from Uniprot